Methane metabolism in Schlesneria paludicola DSM 18645
Subsystem of AGORA 1.03 Schlesneria paludicola DSM 18645, a genome-scale metabolic model of Schlesneria paludicola DSM 18645. It holds 5 reactions and 7 genes.

1. 5-formyltransferase
   Formylmethanofuran + 5,6,7,8-tetrahydromethanopterin + H+ <-> N(5)-formyl-5,6,7,8-tetrahydromethanopterin + Methanofuran  (cytosol)
   Genes: g.24393.CDS.3358 or g.24393.CDS.2572

2. 5,10-Methenyltetrahydromethanopterin 10-hydrolase (decyclizing)
   H2O + 5,10-Methenyl-5,6,7,8-tetrahydromethanopterin <-> N(5)-formyl-5,6,7,8-tetrahydromethanopterin + H+  (cytosol)
   Genes: g.24393.CDS.320

3. Formylmethanofuran:(NAD) oxidoreductase
   Formylmethanofuran + H2O + NAD+ <-> CO2 + Methanofuran + NADH  (cytosol)
   Genes: g.24393.CDS.3951 and unknown gene and g.24393.CDS.1990 and unknown gene

4. 6-phospho-3-hexuloisomerase
   D-arabino-6-Phospho-hex-3-ulose <-> D-Fructose 6-phosphate  (cytosol)
   Genes: g.24393.CDS.8509

5. 5,10-Methylenetetrahydromethanopterin:coenzyme-F420 oxidoreductase
   Coenzyme F420 + H+ + 5,10-Methylenetetrahydromethanopterin <-> Reduced coenzyme F420 + 5,10-Methenyl-5,6,7,8-tetrahydromethanopterin  (cytosol)
   Genes: g.24393.CDS.4481 or g.24393.CDS.4481